Cysteine and methionine metabolism in Carnobacterium inhibens subsp. gilichinskyi
Subsystem of KBase model GCF_000493735.1, a genome-scale metabolic model of Carnobacterium inhibens subsp. gilichinskyi. It holds 10 reactions and 12 genes.
The model file names no subsystems; reactions are grouped by the subsystem or pathway that their identifiers have in BiGG, VMH, KEGG or MetaCyc, so a group may be only a fragment of its pathway.

1. acetyl-CoA:L-serine O-acetyltransferase (rxn00423_c0), EC 2.3.1.30
   Acetyl-CoA + L-Serine => CoA + O-Acetyl-L-serine  (cytosol)
   Genes: Q783_RS10955

2. O3-acetyl-L-serine:hydrogen-sulfide 2-amino-2-carboxyethyltransferase (rxn00649_c0), EC 2.5.1.47, 2.5.1.65
   H2S + O-Acetyl-L-serine => Acetate + L-Cysteine  (cytosol)
   Genes: Q783_RS00610

3. L-Cysteine hydrogen-sulfide-lyase (deaminating; pyruvate-forming) (rxn00566_c0), EC 4.1.99.1, 4.4.1.1, 4.4.1.28
   H2O + L-Cysteine => NH3 + Pyruvate + H+ + H2S  (cytosol)
   Genes: Q783_RS02405 or Q783_RS02140

4. Methylthioadenosine methylthioribohydrolase (rxn01021_c0), EC 3.2.2.16, 3.2.2.9
   H2O + 5-Methylthioadenosine <=> Adenine + 5-Methylthio-D-ribose  (cytosol)
   Genes: Q783_RS03650

5. S-Adenosyl-L-homocysteine homocysteinylribohydrolase (rxn00143_c0), EC 3.2.2.9
   H2O + S-Adenosyl-homocysteine <=> Adenine + S-Ribosylhomocysteine  (cytosol)
   Genes: Q783_RS03650

6. ATP:L-methionine S-adenosyltransferase (rxn00126_c0), EC 2.5.1.6
   H2O + ATP + L-Methionine => Phosphate + PPi + S-Adenosyl-L-methionine + H+  (cytosol)
   Genes: Q783_RS02310

7. S-Adenosyl-L-methionine:DNA (cytosine-5-)-methyltransferase (rxn06799_c0), EC 2.1.1.37
   S-Adenosyl-L-methionine + DNA cytosine => S-Adenosyl-homocysteine + H+ + DNA 5-methylcytosine  (cytosol)
   Genes: Q783_RS02410

8. S-Adenosyl-L-homocysteine hydrolase (rxn00141_c0), EC 3.3.1.1
   H2O + S-Adenosyl-homocysteine <=> Homocysteine + Adenosine  (cytosol)
   Genes: Q783_RS00220

9. 5-Methyltetrahydrofolate:L-homocysteine S-methyltransferase (rxn00693_c0), EC 2.1.1.13
   Homocysteine + 5-Methyltetrahydrofolate => L-Methionine + Tetrahydrofolate  (cytosol)

10. L-methionine:oxidized-thioredoxin S-oxidoreductase (rxn06077_c0), EC 1.8.4.13, 1.8.4.14
   H2O + L-Methionine + trdox <=> L-Methionine S-oxide + trdrd  (cytosol)
   Genes: Q783_RS02875 and Q783_RS11010 and Q783_RS10325 and Q783_RS04735

Genes: Q783_RS10955, Q783_RS03650, Q783_RS00610, Q783_RS02405, Q783_RS02140, Q783_RS02310, Q783_RS02875, Q783_RS11010, Q783_RS10325, Q783_RS04735, Q783_RS02410, Q783_RS00220